Transport reactions in Homo sapiens (part 12 of 21)
Subsystem of blankName (saracardoso/Metabolic_Models), a genome-scale metabolic model of Homo sapiens. It holds 4034 reactions and 586 genes.

2026. MAR08356
   acetaldehyde [cytosol] => acetaldehyde [mitochondria] Closed in the default model.

2027. MAR08411
   O2- [cytosol] <=> O2- [mitochondria]

2028. MAR08505
   lactaldehyde [cytosol] => lactaldehyde [mitochondria] Closed in the default model.

2029. MAR08510
   (R)-S-lactoylglutathione [cytosol] <=> (R)-S-lactoylglutathione [mitochondria]

2030. MAR08562
   indole-3-acetaldehyde [cytosol] => indole-3-acetaldehyde [mitochondria] Closed in the default model.

2031. MAR08614
   cob(II)alamin [cytosol] => cob(II)alamin [mitochondria]
   Genes: MMAA

2032. MAR08627
   N-acetyl-L-aspartate [mitochondria] => N-acetyl-L-aspartate [cytosol] Closed in the default model.

2033. Transport of N-Acetyl-L-Aspartate
   3 Na+ [cytosol] + N-acetyl-L-aspartate [cytosol] => 3 Na+ [extracellular] + N-acetyl-L-aspartate [extracellular]
   Evidence: PMID 15836629 Closed in the default model.

2034. MAR08680
   corticosterone [cytosol] => corticosterone [mitochondria] Closed in the default model.

2035. MAR08776
   hydroxypyruvate [cytosol] => hydroxypyruvate [mitochondria] Closed in the default model.

2036. MAR08848
   thiocyanate [mitochondria] => thiocyanate [cytosol]

2037. MAR06514
   thiocyanate [cytosol] <=> thiocyanate [extracellular]

2038. MAR09174
   itaconate [cytosol] => itaconate [mitochondria] Closed in the default model.

2039. MAR09194
   agmatine [cytosol] => agmatine [mitochondria] Closed in the default model.

2040. MAR09675
   glycolate [mitochondria] <=> glycolate [cytosol]

2041. MAR07705
   glycolate [cytosol] => glycolate [peroxisome] Closed in the default model.

2042. Diffusion of Glycolate
   glycolate [cytosol] <=> glycolate [extracellular]

2043. MAR09676
   indoleacetate [mitochondria] => indoleacetate [cytosol] Closed in the default model.

2044. Transport of Indole-3-Acetate
   indoleacetate [cytosol] <=> indoleacetate [extracellular]

2045. MAR09677
   L-1-pyrroline-3-hydroxy-5-carboxylate [mitochondria] => L-1-pyrroline-3-hydroxy-5-carboxylate [cytosol] Closed in the default model.

2046. MAR01135
   20-COOH-LTB4 [cytosol] => 20-COOH-LTB4 [peroxisome] Closed in the default model.

2047. MAR01144
   5-oxo-6-trans-LTB4 [cytosol] <=> 5-oxo-6-trans-LTB4 [peroxisome]

2048. MAR01172
   3-oxo-10(R)-hydroxy-octadeca-(6E,8E,12Z)-trienoate [cytosol] <=> 3-oxo-10(R)-hydroxy-octadeca-(6E,8E,12Z)-trienoate [peroxisome]

2049. MAR01188
   5-oxo-(6E)-12-epi-LTB4 [cytosol] <=> 5-oxo-(6E)-12-epi-LTB4 [peroxisome]

2050. MAR01214
   3-oxo-10(S)-hydroxy-octadeca-(6E,8E,12Z)-trienoate [cytosol] <=> 3-oxo-10(S)-hydroxy-octadeca-(6E,8E,12Z)-trienoate [peroxisome]

2051. MAR01242
   20-COOH-10,11-dihydro-LTB4 [cytosol] <=> 20-COOH-10,11-dihydro-LTB4 [peroxisome]

2052. MAR01268
   10,11-dihydro-LTB4-CoA [cytosol] => 10,11-dihydro-LTB4-CoA [peroxisome] Closed in the default model.

2053. MAR01283
   10,11-dihydro-12-epi-LTB4 [cytosol] <=> 10,11-dihydro-12-epi-LTB4 [peroxisome]

2054. MAR01443
   (R)-mevalonate [cytosol] <=> (R)-mevalonate [peroxisome]
   Genes: SLC16A1
   Evidence: PMID 17180682

2055. MAR02067
   estrone-2,3-quinone [cytosol] <=> estrone-2,3-quinone [peroxisome]

2056. MAR02082
   estrone-3,4-quinone [cytosol] <=> estrone-3,4-quinone [peroxisome]

2057. MAR02093
   17beta-estradiol-3,4-quinone [cytosol] <=> 17beta-estradiol-3,4-quinone [peroxisome]

2058. MAR02104
   17beta-estradiol-2,3-quinone [cytosol] <=> 17beta-estradiol-2,3-quinone [peroxisome]

2059. MAR02407
   (6Z,9Z,12Z,15Z,18Z)-tetracosapentaenoyl-CoA [cytosol] <=> (6Z,9Z,12Z,15Z,18Z)-tetracosapentaenoyl-CoA [peroxisome]
   Genes: ABCD1

2060. MAR02509
   (6Z,9Z,12Z,15Z,18Z,21Z)-tetracosahexaenoyl-CoA [cytosol] <=> (6Z,9Z,12Z,15Z,18Z,21Z)-tetracosahexaenoyl-CoA [peroxisome]
   Genes: ABCD1

2061. MAR02547
   5-oxo-EPE [cytosol] <=> 5-oxo-EPE [peroxisome]

2062. MAR03008
   ATP [cytosol] + H2O [cytosol] + propanoyl-CoA [cytosol] => ADP [cytosol] + H+ [cytosol] + Pi [cytosol] + propanoyl-CoA [peroxisome]
   Genes: IDH3G or PDZD4 or ABCD1 or SLC6A8 or PNCK or DUSP9 or SSR4 or SRPK3 or BCAP31 or PLXNB3 or L1CAM
   Evidence: PMID 18619829 Closed in the default model.

2063. MAR03017
   (13Z)-eicosenoyl-CoA [cytosol] + ATP [cytosol] + H2O [cytosol] => (13Z)-eicosenoyl-CoA [peroxisome] + ADP [cytosol] + H+ [cytosol] + Pi [cytosol]
   Genes: IDH3G or PDZD4 or ABCD1 or SLC6A8 or PNCK or DUSP9 or SSR4 or SRPK3 or BCAP31 or PLXNB3 or L1CAM
   Evidence: PMID 18619829

2064. MAR03018
   tricosanoyl-CoA [cytosol] => tricosanoyl-CoA [peroxisome]
   Genes: ABCD1 Closed in the default model.

2065. MAR03020
   (15Z)-tetracosenoyl-CoA [cytosol] => (15Z)-tetracosenoyl-CoA [peroxisome]
   Genes: ABCD1 Closed in the default model.

2066. MAR03021
   12,15,18,21-tetracosatetraenoyl-CoA [cytosol] => 12,15,18,21-tetracosatetraenoyl-CoA [peroxisome]
   Genes: ABCD1 Closed in the default model.

2067. MAR03022
   hexacosanoyl-CoA [cytosol] <=> hexacosanoyl-CoA [peroxisome]
   Genes: ABCD1
   Evidence: PMID 18757502

2068. MAR03023
   hexacosenoyl-CoA [cytosol] => hexacosenoyl-CoA [peroxisome]
   Genes: ABCD1

2069. MAR03024
   (9Z,12Z,15Z,18Z,21Z)-tetracosapentaenoyl-CoA [cytosol] <=> (9Z,12Z,15Z,18Z,21Z)-tetracosapentaenoyl-CoA [peroxisome]
   Genes: ABCD1

2070. MAR03025
   (9Z,12Z,15Z,18Z)-tetracosatetraenoyl-CoA [cytosol] <=> (9Z,12Z,15Z,18Z)-tetracosatetraenoyl-CoA [peroxisome]
   Genes: ABCD1

2071. MAR03473
   AMP [peroxisome] + ATP [cytosol] => AMP [cytosol] + ATP [peroxisome]
   Genes: SLC25A17
   Evidence: PMID 16756494, 9874197, 12445829, 14598172, 18406340, 9759482

2072. MAR03947
   H2O2 [cytosol] => H2O2 [peroxisome] Closed in the default model.

2073. MAR03948
   isopentenyl-pPP [cytosol] <=> isopentenyl-pPP [peroxisome]

2074. MAR04469
   hydroxypyruvate [cytosol] => hydroxypyruvate [peroxisome] Closed in the default model.

2075. MAR04890
   H2O [cytosol] => H2O [peroxisome]
   Evidence: PMID 3888072, 4684694 Closed in the default model.

2076. MAR04900
   O2 [cytosol] <=> O2 [peroxisome]

2077. MAR04908
   ADP [cytosol] + ATP [peroxisome] <=> ADP [peroxisome] + ATP [cytosol]
   Genes: NME1-NME2 or NME3 or NME4 or NME5 or NME7 or AK9 or NME6 or NME1 or NME2
   Evidence: PMID 1459, 18406340, 8132483, 14598172

2078. MAR04915
   CoA [cytosol] => CoA [peroxisome]
   Evidence: PMID 14598172 Closed in the default model.

2079. MAR04924
   CO2 [cytosol] <=> CO2 [peroxisome]
   Evidence: PMID 3888072, 911815

2080. MAR04945
   formyl-CoA [cytosol] <=> formyl-CoA [peroxisome]
   Evidence: PMID 11300510, 16171773, 18288723, 3768436, 911815

2081. MAR05344
   H+ [cytosol] + Pi [cytosol] => H+ [peroxisome] + Pi [peroxisome]
   Evidence: PMID 8691743 Closed in the default model.

2082. MAR05346
   PPi [cytosol] <=> PPi [peroxisome]
   Evidence: PMID 3031070, 6253473

2083. MAR05362
   propanoyl-CoA [cytosol] => propanoyl-CoA [peroxisome] Closed in the default model.

2084. MAR05453
   Na+ [cytosol] <=> Na+ [peroxisome]

2085. MAR07590
   acylglycerone-phosphate [cytosol] <=> acylglycerone-phosphate [peroxisome]

2086. MAR07596
   alkyl-glycerone-3-phosphate [cytosol] <=> alkyl-glycerone-3-phosphate [peroxisome]

2087. MAR07707
   glyoxalate [cytosol] => glyoxalate [peroxisome] Closed in the default model.

2088. MAR07771
   NAD+ [peroxisome] => NAD+ [cytosol] Closed in the default model.

2089. MAR07775
   NADH [cytosol] => NADH [peroxisome] Closed in the default model.

2090. MAR07777
   NADP+ [peroxisome] => NADP+ [cytosol]

2091. MAR07779
   NADPH [cytosol] => NADPH [peroxisome]

2092. MAR07782
   ADP [cytosol] => ADP [peroxisome] Closed in the default model.

2093. MAR07783
   AMP [cytosol] => AMP [peroxisome] Closed in the default model.

2094. MAR07785
   ATP [cytosol] => ATP [peroxisome] Closed in the default model.

2095. MAR07788
   FADH2 [cytosol] => FADH2 [peroxisome] Closed in the default model.

2096. MAR07790
   FAD [cytosol] => FAD [peroxisome] Closed in the default model.

2097. MAR08020
   1-piperideine-6-carboxylate [cytosol] => 1-piperideine-6-carboxylate [peroxisome] Closed in the default model.

2098. MAR08359
   acetaldehyde [cytosol] <=> acetaldehyde [peroxisome]

2099. MAR08414
   O2- [cytosol] <=> O2- [peroxisome]

2100. MAR08754
   hypoxanthine [cytosol] => hypoxanthine [peroxisome] Closed in the default model.

2101. MAR08756
   ethanol [cytosol] <=> ethanol [peroxisome]

2102. MAR08860
   urate [peroxisome] => urate [cytosol] Closed in the default model.

2103. MAR08926
   NH3 [cytosol] <=> NH3 [peroxisome]

2104. MAR09181
   D-arginine [cytosol] <=> D-arginine [peroxisome]

2105. MAR09679
   acetate [peroxisome] => acetate [cytosol] Closed in the default model.

2106. MAR09680
   OAA [peroxisome] <=> OAA [cytosol]

2107. Transport of Oxaloacetate, Proton Symport
   H+ [cytosol] + OAA [cytosol] => H+ [extracellular] + OAA [extracellular]
   Evidence: PMID 10722937 Closed in the default model.

2108. MAR01090
   acetyl-CoA [cytosol] <=> acetyl-CoA [nucleus]

2109. MAR01095
   H+ [cytosol] => H+ [nucleus] Closed in the default model.

2110. MAR04274
   deamido-NAD [cytosol] <=> deamido-NAD [nucleus]

2111. MAR04277
   NH3 [cytosol] <=> NH3 [nucleus]

2112. MAR04535
   CMP-N-acetylneuraminate [cytosol] <=> CMP-N-acetylneuraminate [nucleus]
   Genes: SLC35A1

2113. MAR04893
   H2O [cytosol] <=> H2O [nucleus]

2114. MAR04904
   O2 [cytosol] <=> O2 [nucleus]

2115. MAR04916
   CoA [cytosol] <=> CoA [nucleus]
   Evidence: PMID 14598172

2116. MAR05422
   PPi [cytosol] <=> PPi [nucleus]

2117. MAR05423
   CTP [cytosol] <=> CTP [nucleus]

2118. MAR06617
   thioredoxin [cytosol] <=> thioredoxin [nucleus]

2119. MAR06619
   oxidized thioredoxin [cytosol] <=> oxidized thioredoxin [nucleus]

2120. MAR07653
   5-pp-inspP5 [cytosol] => 5-pp-inspP5 [nucleus] Closed in the default model.

2121. MAR07664
   biocytin [cytosol] => biocytin [nucleus] Closed in the default model.

2122. MAR07712
   AMP [cytosol] <=> AMP [nucleus]

2123. MAR07763
   H2O2 [cytosol] <=> H2O2 [nucleus]

2124. MAR07764
   Pi [cytosol] <=> Pi [nucleus]

2125. MAR07765
   SAM [cytosol] <=> SAM [nucleus]

2126. MAR07767
   SAH [cytosol] <=> SAH [nucleus]

2127. MAR07773
   NAD+ [cytosol] <=> NAD+ [nucleus]

2128. MAR07786
   ATP [cytosol] <=> ATP [nucleus]

2129. MAR07792
   GTP [cytosol] <=> GTP [nucleus]

2130. MAR07795
   ITP [cytosol] => ITP [nucleus] Closed in the default model.

2131. MAR07796
   UTP [cytosol] <=> UTP [nucleus]
   Genes: (NUP160 and NUP133 and NUP37 and NUP98 and NUP107 and NUP43 and NUP85) or NUP50 or NUP188 or NUP93 or NUP88 or NUP155 or NUP153 or NUP214 or NUP210 or NUP42 or NUP54 or NUP58 or NUP210L or RANBP2 or NUP205 or NUP35 or NUP62CL or NUP62 or LENG9

2132. MAR07855
   dITP [cytosol] => dITP [nucleus] Closed in the default model.

2133. MAR07857
   dTTP [cytosol] => dTTP [nucleus] Closed in the default model.

2134. MAR07860
   dCTP [cytosol] <=> dCTP [nucleus]

2135. MAR07877
   dIDP [cytosol] => dIDP [nucleus] Closed in the default model.

2136. MAR08028
   [protein]-N6,N6,N6-trimethyl-L-lysine [nucleus] => [protein]-N6,N6,N6-trimethyl-L-lysine [endoplasmic reticulum]

2137. MAR08082
   cGMP [cytosol] => cGMP [nucleus] Closed in the default model.

2138. MAR08412
   O2- [cytosol] <=> O2- [nucleus]

2139. MAR08639
   DNA [cytosol] <=> DNA [nucleus]
   Genes: NUP160 and TPR and NDC1 and NUP133 and NUP37 and SEH1L and NUP50 and AAAS and NUP188 and RAE1 and NUP93 and NUP88 and NUP98 and NUP107 and NUP155 and GLE1 and NUP43 and NUP153 and NUP85 and NUP214 and NUP210 and NUP42 and NUP54 and NUP58 and RANBP2 and AHCTF1 and NUP205 and SEC13 and DDX19B and NUP35 and POM121 and NUP62

2140. MAR08789
   nicotinamide D-ribonucleotide [cytosol] => nicotinamide D-ribonucleotide [nucleus] Closed in the default model.

2141. MAR08837
   phosphatidylinositol-4,5-bisphosphate [cytosol] <=> phosphatidylinositol-4,5-bisphosphate [nucleus]

2142. MAR08838
   1-phosphatidyl-1D-myo-inositol-4-phosphate [cytosol] <=> 1-phosphatidyl-1D-myo-inositol-4-phosphate [nucleus]

2143. MAR08839
   1D-myo-inositol-1,3,4,5,6-pentakisphosphate [cytosol] => 1D-myo-inositol-1,3,4,5,6-pentakisphosphate [nucleus] Closed in the default model.

2144. MAR08840
   1D-myo-inositol-1,3,4,6-tetrakisphosphate [cytosol] => 1D-myo-inositol-1,3,4,6-tetrakisphosphate [nucleus] Closed in the default model.

2145. MAR08841
   1D-myo-inositol-1,4-bisphosphate [cytosol] => 1D-myo-inositol-1,4-bisphosphate [nucleus] Closed in the default model.

2146. MAR08842
   inositol-1-phosphate [cytosol] => inositol-1-phosphate [nucleus] Closed in the default model.

2147. MAR08843
   myo-inositol-hexakisphosphate [cytosol] => myo-inositol-hexakisphosphate [nucleus] Closed in the default model.

2148. MAR08844
   1D-myo-inositol-bisdiphosphate-tetrakisphosphate [cytosol] => 1D-myo-inositol-bisdiphosphate-tetrakisphosphate [nucleus] Closed in the default model.

2149. MAR08845
   triphosphate [cytosol] <=> triphosphate [nucleus]

2150. MAR08909
   IDP [cytosol] => IDP [nucleus] Closed in the default model.

2151. MAR09673
   tetrahydrobiopterin [nucleus] <=> tetrahydrobiopterin [cytosol]

2152. Transport of 5,6,7,8-Tetrahydrobiopterin
   tetrahydrobiopterin [cytosol] <=> tetrahydrobiopterin [extracellular]
   Evidence: PMID 24870542

2153. MAR09674
   1,2-diacylglycerol-LD-TAG pool [nucleus] => 1,2-diacylglycerol-LD-TAG pool [cytosol] Closed in the default model.

2154. Diacylglycerol Transport, EC 2.7.1.107
   1,2-diacylglycerol-LD-TAG pool [extracellular] <=> 1,2-diacylglycerol-LD-TAG pool [cytosol]

2155. MAR00791
   D-galactosyl-N-acylsphingosine [cytosol] <=> D-galactosyl-N-acylsphingosine [lysosome]

2156. MAR00796
   SM pool [cytosol] <=> SM pool [lysosome]

2157. MAR05249
   SM pool [lysosome] => SM pool [endoplasmic reticulum] Closed in the default model.

2158. MAR00798
   sphingosine [cytosol] <=> sphingosine [lysosome]

2159. MAR00802
   globotriaosylceramide [cytosol] <=> globotriaosylceramide [lysosome]

2160. MAR00831
   GM1 [cytosol] => GM1 [lysosome] Closed in the default model.

2161. MAR00913
   psychosine [cytosol] => psychosine [lysosome] Closed in the default model.

2162. MAR00929
   PAPS [cytosol] => PAPS [lysosome] Closed in the default model.

2163. MAR02087
   4-hydroxy-17beta-estradiol [cytosol] <=> 4-hydroxy-17beta-estradiol [lysosome]

2164. MAR02090
   17beta-estradiol-3,4-semiquinone [cytosol] <=> 17beta-estradiol-3,4-semiquinone [lysosome]

2165. MAR02101
   17beta-estradiol-2,3-semiquinone [cytosol] <=> 17beta-estradiol-2,3-semiquinone [lysosome]

2166. MAR03987
   chitobiose [extracellular] => chitobiose [lysosome]
   Evidence: PMID 17267599

2167. MAR04887
   H2O [cytosol] => H2O [lysosome]
   Evidence: PMID 3888072, 4684694

2168. MAR04907
   ADP [lysosome] + ATP [cytosol] => ADP [cytosol] + ATP [lysosome]
   Genes: NME1-NME2 or NME3 or NME4 or NME5 or NME7 or AK9 or NME6 or NME1 or NME2
   Evidence: PMID 1459, 18406340, 8132483, 14598172

2169. MAR04962
   N-acetylglucosamine [lysosome] => N-acetylglucosamine [cytosol]
   Evidence: PMID 3988731, 6706970, 7050120

2170. MAR04960
   N-acetylglucosamine [cytosol] => N-acetylglucosamine [endoplasmic reticulum]
   Evidence: PMID 3988731, 6706970, 7050120 Closed in the default model.

2171. MAR05047
   Pi [lysosome] => Pi [cytosol]
   Genes: SLC25A19
   Evidence: PMID 8691743

2172. MAR05048
   arginine [lysosome] => arginine [cytosol]
   Genes: SLC36A1
   Evidence: PMID 17466261, 7718542, 10049700, 10072483, 10391915, 10574970, 11004451, 11311135, 11389679, 11557028, 11564694, 11742812, 11827462, 12117417, 12824232, 14574404, 14770310, 7690540, 9751058, 9759917, 12883891, 16288981, 1904693, 4424190, 6432599, 9868191, 15465786, 16082501

2173. MAR05049
   asparagine [lysosome] => asparagine [cytosol]
   Genes: SLC36A1
   Evidence: PMID 11452978

2174. MAR05050
   aspartate [lysosome] => aspartate [cytosol]
   Genes: SLC36A1

2175. MAR05051
   cysteine [lysosome] => cysteine [cytosol]
   Genes: SLC36A1
   Evidence: PMID 911815

2176. MAR05052
   glutamine [lysosome] => glutamine [cytosol]
   Genes: SLC36A1
   Evidence: PMID 11311135, 11742806, 15280038, 16785209, 9829974

2177. MAR05053
   glycine [lysosome] => glycine [cytosol]
   Genes: SLC36A1
   Evidence: PMID 16171773, 911815 Closed in the default model.

2178. MAR05054
   histidine [lysosome] => histidine [cytosol]
   Genes: SLC36A1
   Evidence: PMID 14770310, 11004451, 15465786, 16082501, 17466261, 7718542, 10049700, 10072483, 10391915, 10574970, 11311135, 11389679, 11557028, 11564694, 11742812, 11827462, 12117417, 12824232, 14574404, 7690540, 9751058, 9759917, 12883891, 16288981, 1904693, 4424190, 6432599, 9868191 Closed in the default model.

2179. MAR05055
   leucine [lysosome] => leucine [cytosol]
   Genes: SLC36A1
   Evidence: PMID 911815, 12930836, 16288981

2180. MAR05056
   lysine [lysosome] => lysine [cytosol]
   Genes: SLC36A1
   Evidence: PMID 17466261, 7718542, 10049700, 10072483, 10391915, 10574970, 11004451, 11311135, 11389679, 11557028, 11564694, 11742812, 11827462, 12117417, 12824232, 14574404, 14770310, 7690540, 9751058, 9759917, 12883891, 16288981, 1904693, 4424190, 6432599, 9868191, 15465786, 16082501

2181. MAR05057
   methionine [lysosome] => methionine [cytosol]
   Genes: SLC36A1
   Evidence: PMID 12930836, 16288981, 911815, 10049700, 10574970, 11389679, 11557028, 11564694, 12824232, 14574404

2182. MAR05058
   phenylalanine [lysosome] => phenylalanine [cytosol]
   Genes: SLC36A1
   Evidence: PMID 10049700, 10574970, 11389679, 11557028, 11564694, 12824232, 14574404

2183. MAR05059
   proline [lysosome] => proline [cytosol]
   Genes: SLC36A1
   Evidence: PMID 11004451, 911815 Closed in the default model.

2184. MAR05060
   serine [lysosome] => serine [cytosol]
   Genes: SLC36A1
   Evidence: PMID 11004451, 911815

2185. MAR05061
   tryptophan [lysosome] => tryptophan [cytosol]
   Genes: SLC36A1

2186. MAR05062
   tyrosine [lysosome] => tyrosine [cytosol]
   Genes: OCA2 or SLC36A1
   Evidence: PMID 12930836, 16288981, 911815, 10049700, 10574970, 11389679, 11557028, 11564694, 12824232, 14574404

2187. MAR05063
   valine [lysosome] => valine [cytosol]
   Genes: SLC36A1

2188. MAR05064
   alanine [lysosome] => alanine [cytosol]
   Genes: SLC36A1
   Evidence: PMID 4684694, 911815 Closed in the default model.

2189. MAR05065
   isoleucine [lysosome] => isoleucine [cytosol]
   Genes: SLC36A1
   Evidence: PMID 11004451, 11078698, 11311135, 11742806, 16785209, 911815

2190. MAR05066
   threonine [lysosome] => threonine [cytosol]
   Genes: SLC36A1
   Evidence: PMID 911815

2191. MAR05067
   glutamate [lysosome] => glutamate [cytosol]
   Genes: SLC36A1

2192. MAR05226
   GM2A [cytosol] => GM2A [lysosome] Closed in the default model.

2193. MAR05228
   apocytochrome-C [cytosol] => apocytochrome-C [lysosome] Closed in the default model.

2194. MAR05230
   LPL [cytosol] => LPL [lysosome] Closed in the default model.

2195. MAR07199
   [protein]-L-serine [cytosol] => [protein]-L-serine [lysosome] Closed in the default model.

2196. MAR07198
   [protein]-L-serine [lysosome] <=> [protein]-L-serine [endoplasmic reticulum]

2197. MAR07432
   [protein]-L-serine [Golgi apparatus] <=> [protein]-L-serine [lysosome]

2198. MAR07252
   D-xylose [lysosome] => D-xylose [cytosol]

2199. MAR08867
   D-xylose [cytosol] <=> D-xylose [extracellular]
   Genes: SLC2A3

2200. MAR07283
   [protein]-L-asparagine [cytosol] => [protein]-L-asparagine [lysosome] Closed in the default model.

2201. MAR07284
   [protein]-L-asparagine [lysosome] <=> [protein]-L-asparagine [endoplasmic reticulum]

2202. MAR07430
   mannose [lysosome] => mannose [cytosol]

2203. MAR04973
   mannose [cytosol] <=> mannose [extracellular]
   Genes: SLC2A3 or SLC2A1 or SLC2A2
   Evidence: PMID 12750891

2204. MAR04975
   mannose [extracellular] + Na+ [extracellular] => mannose [cytosol] + Na+ [cytosol]
   Genes: SLC5A9 Closed in the default model.

2205. MAR07470
   UDP-N-acetyl-D-galactosamine [cytosol] <=> UDP-N-acetyl-D-galactosamine [lysosome]

2206. MAR07711
   AMP [cytosol] => AMP [lysosome] Closed in the default model.

2207. MAR07720
   CMP [cytosol] => CMP [lysosome] Closed in the default model.

2208. MAR07724
   dTMP [cytosol] => dTMP [lysosome] Closed in the default model.

2209. MAR07730
   CoA [cytosol] <=> CoA [lysosome]

2210. MAR07732
   dephospho-CoA [cytosol] <=> dephospho-CoA [lysosome]

2211. MAR07762
   H2O2 [cytosol] => H2O2 [lysosome] Closed in the default model.

2212. MAR07799
   ATP [cytosol] + 3 H+ [cytosol] + H2O [cytosol] => ADP [cytosol] + 4 H+ [lysosome] + Pi [cytosol]
   Genes: ATP6V0A1 or ATP6V1H or ATP6AP1 or ATP6V0A4 or TCIRG1 or ATP6V0B or ATP6V0D2 or ATP6V0D1 or ATP6V0A2 or ATP6V0C Closed in the default model.

2213. MAR07907
   de-Fuc form of PA6 [extracellular] => de-Fuc form of PA6 [lysosome] Closed in the default model.

2214. MAR07927
   10-formyl-THF [cytosol] <=> 10-formyl-THF [lysosome]

2215. MAR08118
   pentaglutamyl-folate(DHF) [cytosol] => pentaglutamyl-folate(DHF) [lysosome] Closed in the default model.

2216. MAR08131
   dihydrofolate [cytosol] <=> dihydrofolate [lysosome]

2217. MAR08196
   beta-GalNAc-globoside [cytosol] => beta-GalNAc-globoside [lysosome] Closed in the default model.

2218. MAR08200
   alpha-GalNAc-globoside [cytosol] => alpha-GalNAc-globoside [lysosome] Closed in the default model.

2219. MAR08203
   globoside [cytosol] <=> globoside [lysosome]

2220. MAR08208
   sulfatide galactocerebroside [cytosol] <=> sulfatide galactocerebroside [lysosome]

2221. MAR08216
   digalactosylceramide [cytosol] <=> digalactosylceramide [lysosome]

2222. MAR08370
   N-acetylgalactosamine [lysosome] => N-acetylgalactosamine [cytosol]

2223. MAR08193
   N-acetylgalactosamine [cytosol] => N-acetylgalactosamine [Golgi apparatus] Closed in the default model.

2224. N-Acetylgalactosamine Export
   N-acetylgalactosamine [cytosol] => N-acetylgalactosamine [extracellular]
   Evidence: PMID 25901891 Closed in the default model.

2225. MAR08588
   maltose [cytosol] => maltose [lysosome] Closed in the default model.

2226. MAR08590
   maltotriose [cytosol] => maltotriose [lysosome] Closed in the default model.

2227. MAR08753
   methanol [cytosol] => methanol [lysosome] Closed in the default model.

2228. MAR08765
   galactose [lysosome] => galactose [cytosol]

2229. MAR04858
   galactose [cytosol] => galactose [extracellular]
   Genes: SLC2A3 or SLC2A1 or SLC2A8 or SLC2A2 or SLC2A10
   Evidence: PMID 11780753, 11882499, 12750891, 16669350, 1701966, 3399500 Closed in the default model.

2230. MAR08876
   galactose [extracellular] + Na+ [extracellular] => galactose [cytosol] + Na+ [cytosol]
   Genes: SLC5A9 Closed in the default model.

2231. D-Galactose Transport via Proton Symport, EC 2.4.1.92
   galactose [extracellular] + 2 H+ [extracellular] <=> galactose [cytosol] + 2 H+ [cytosol]
   Genes: SLC5A1
   Evidence: PMID 11024018, 11034615, 12748858, 2490366, 8063771

2232. MAR08877
   galactose [extracellular] + 2 Na+ [extracellular] => galactose [cytosol] + 2 Na+ [cytosol]
   Genes: SLC5A1 Closed in the default model.

2233. Transport of D-Galactose from Extracellular Space to Cytosol of Mucosal Cells in Small Intestine
   ATP [cytosol] + galactose [extracellular] + H2O [cytosol] + 2 Na+ [extracellular] => ADP [cytosol] + galactose [cytosol] + H+ [cytosol] + 2 Na+ [cytosol] + Pi [cytosol]
   Genes: SLC5A1
   Evidence: PMID 20522896, 14642859 Closed in the default model.

2234. MAR08858
   UDP [cytosol] <=> UDP [lysosome]

2235. MAR08875
   6-deoxy-L-galactose [lysosome] => 6-deoxy-L-galactose [cytosol]

2236. MAR08885
   glucose [lysosome] => glucose [cytosol]

2237. MAR05029
   glucose [cytosol] => glucose [extracellular]
   Genes: SLC2A3 or SLC2A9 or SLC2A1 or SLC2A11 or SLC2A8 or SLC5A2 or SLC2A5 or SLC2A12 or SLC2A6 or SLC2A2 or SLC2A14 or SLC2A4 or SLC2A7 or SLC2A10
   Evidence: PMID 11780753, 11780754, 11882499, 16314530, 16669350, 9770484 Closed in the default model.

2238. MAR05450
   glucose [extracellular] + Na+ [extracellular] => glucose [cytosol] + Na+ [cytosol]
   Genes: SLC5A9 or SLC5A2 or SLC5A12 or SLC5A10 or SLC5A11
   Evidence: PMID 12748858 Closed in the default model.

2239. MAR07675
   glucose [cytosol] <=> glucose [Golgi apparatus]
   Genes: SLC2A1

2240. MAR05027
   glucose [cytosol] <=> glucose [endoplasmic reticulum]
   Genes: SLC2A1
   Evidence: PMID 11780753, 11780754, 11882499, 16314530, 16669350, 9770484

2241. Glucose Transport via Membrane Vesicle, EC 3.2.1.31
   glucose [endoplasmic reticulum] => glucose [extracellular]
   Evidence: PMID 11882499 Closed in the default model.

2242. MAR08884
   glucose [extracellular] + 2 Na+ [extracellular] => glucose [cytosol] + 2 Na+ [cytosol]
   Genes: SLC5A1 Closed in the default model.

2243. Transport of D-Glucose  via Proton Symport, EC 3.2.1.50
   glucose [extracellular] + 2 H+ [extracellular] => glucose [cytosol] + 2 H+ [cytosol]
   Genes: SLC5A1
   Evidence: PMID 11024018, 11034615, 12748858, 2490366, 8063771 Closed in the default model.

2244. Transport of D-Glucose from Extracellular Space to Cytosol of Mucosal Cells in Small Intestine
   ATP [cytosol] + glucose [extracellular] + H2O [cytosol] + 2 Na+ [extracellular] => ADP [cytosol] + glucose [cytosol] + H+ [cytosol] + 2 Na+ [cytosol] + Pi [cytosol]
   Genes: SLC5A1
   Evidence: PMID 20522896, 14642859 Closed in the default model.

2245. MAR08908
   H+ [cytosol] + L-iduronic acid [cytosol] <=> H+ [lysosome] + L-iduronic acid [lysosome]
   Genes: SLC17A5

2246. MAR09672
   fatty acid pool [lysosome] => fatty acid pool [cytosol]

2247. MAR08720
   fatty acid pool [cytosol] => fatty acid pool [extracellular] Closed in the default model.

2248. fatty acid pool transport (Cytosol to Peroxisome)
   fatty acid pool [cytosol] <=> fatty acid pool [peroxisome]

2249. MAR00612
   CDP-diacylglycerol-LD-PI pool [lysosome] => CDP-diacylglycerol-LD-PI pool [endoplasmic reticulum]

2250. MAR04961
   N-acetylglucosamine [lysosome] => N-acetylglucosamine [endoplasmic reticulum]
   Evidence: PMID 3988731, 6706970, 7050120 Closed in the default model.

2251. MAR05250
   PI pool [lysosome] => PI pool [endoplasmic reticulum] Closed in the default model.

2252. MAR05251
   PC-LD pool [lysosome] => PC-LD pool [endoplasmic reticulum]

2253. MAR00461
   PC-LD pool [cytosol] <=> PC-LD pool [endoplasmic reticulum]
   Genes: PCTP

2254. MAR05252
   PE-LD pool [lysosome] => PE-LD pool [endoplasmic reticulum]

2255. Transport of Lysophosphatidylethanolamine
   2 PE-LD pool [cytosol] <=> 2 PE-LD pool [endoplasmic reticulum]
   Genes: FABP1
   Evidence: PMID 9555061, 18511927, 9054409, 9082452, 19019918

2256. MAR05253
   PS-LD pool [lysosome] => PS-LD pool [endoplasmic reticulum] Closed in the default model.

2257. MAR05255
   2-lysolecithin pool [lysosome] => 2-lysolecithin pool [endoplasmic reticulum]

2258. MAR00462
   2-lysolecithin pool [cytosol] <=> 2-lysolecithin pool [endoplasmic reticulum]

2259. MAR09738
   (10Z)-heptadecenoic acid [lysosome] => (10Z)-heptadecenoic acid [cytosol]

2260. MAR09739
   (11Z,14Z)-eicosadienoic acid [lysosome] => (11Z,14Z)-eicosadienoic acid [cytosol]

2261. MAR09740
   (11Z,14Z,17Z)-eicosatrienoic acid [lysosome] => (11Z,14Z,17Z)-eicosatrienoic acid [cytosol]

2262. MAR09741
   (13Z)-eicosenoic acid [lysosome] => (13Z)-eicosenoic acid [cytosol]

2263. MAR09742
   (13Z)-octadecenoic acid [lysosome] => (13Z)-octadecenoic acid [cytosol]

2264. MAR09743
   (13Z,16Z)-docosadienoic acid [lysosome] => (13Z,16Z)-docosadienoic acid [cytosol]

2265. MAR09744
   (4Z,7Z,10Z,13Z,16Z)-DPA [lysosome] => (4Z,7Z,10Z,13Z,16Z)-DPA [cytosol]

2266. MAR09745
   (6Z,9Z)-octadecadienoic acid [lysosome] => (6Z,9Z)-octadecadienoic acid [cytosol]

2267. MAR09746
   (6Z,9Z,12Z,15Z,18Z)-TPA [lysosome] => (6Z,9Z,12Z,15Z,18Z)-TPA [cytosol]

2268. MAR09747
   (6Z,9Z,12Z,15Z,18Z,21Z)-THA [lysosome] => (6Z,9Z,12Z,15Z,18Z,21Z)-THA [cytosol]

2269. MAR09748
   (7Z)-octadecenoic acid [lysosome] => (7Z)-octadecenoic acid [cytosol]

2270. MAR09749
   (7Z)-tetradecenoic acid [lysosome] => (7Z)-tetradecenoic acid [cytosol]

2271. MAR09750
   (9E)-tetradecenoic acid [lysosome] => (9E)-tetradecenoic acid [cytosol]

2272. MAR09751
   (9Z,12Z,15Z,18Z)-TTA [lysosome] => (9Z,12Z,15Z,18Z)-TTA [cytosol]

2273. MAR09752
   (9Z,12Z,15Z,18Z,21Z)-TPA [lysosome] => (9Z,12Z,15Z,18Z,21Z)-TPA [cytosol]

2274. MAR09753
   10,13,16,19-docosatetraenoic acid [lysosome] => 10,13,16,19-docosatetraenoic acid [cytosol]

2275. MAR09754
   10,13,16-docosatriynoic acid [lysosome] => 10,13,16-docosatriynoic acid [cytosol]

2276. MAR09755
   12,15,18,21-tetracosatetraenoic acid [lysosome] => 12,15,18,21-tetracosatetraenoic acid [cytosol]

2277. MAR09756
   13,16,19-docosatrienoic acid [lysosome] => 13,16,19-docosatrienoic acid [cytosol]

2278. MAR09757
   7-palmitoleic acid [lysosome] => 7-palmitoleic acid [cytosol]

2279. MAR09758
   8,11-eicosadienoic acid [lysosome] => 8,11-eicosadienoic acid [cytosol]

2280. MAR09759
   9-eicosenoic acid [lysosome] => 9-eicosenoic acid [cytosol]

2281. MAR09760
   9-heptadecylenic acid [lysosome] => 9-heptadecylenic acid [cytosol]

2282. MAR09761
   adrenic acid [lysosome] => adrenic acid [cytosol]

2283. MAR09762
   arachidonate [lysosome] => arachidonate [cytosol] Closed in the default model.

2284. MAR09763
   behenic acid [lysosome] => behenic acid [cytosol]

2285. MAR09764
   cerotic acid [lysosome] => cerotic acid [cytosol]

2286. MAR09765
   cis-cetoleic acid [lysosome] => cis-cetoleic acid [cytosol]

2287. MAR09766
   cis-erucic acid [lysosome] => cis-erucic acid [cytosol]

2288. MAR09767
   cis-gondoic acid [lysosome] => cis-gondoic acid [cytosol]

2289. MAR09768
   cis-vaccenic acid [lysosome] => cis-vaccenic acid [cytosol]

2290. MAR09769
   DHA [lysosome] => DHA [cytosol]

2291. MAR09770
   dihomo-gamma-linolenate [lysosome] => dihomo-gamma-linolenate [cytosol]

2292. MAR09771
   DPA [lysosome] => DPA [cytosol]

2293. MAR09772
   eicosanoate [lysosome] => eicosanoate [cytosol]

2294. MAR09773
   elaidate [lysosome] => elaidate [cytosol]

2295. MAR09774
   EPA [lysosome] => EPA [cytosol]

2296. MAR09775
   gamma-linolenate [lysosome] => gamma-linolenate [cytosol]

2297. MAR09776
   henicosanoic acid [lysosome] => henicosanoic acid [cytosol]

2298. MAR09777
   lauric acid [lysosome] => lauric acid [cytosol]

2299. MAR09778
   lignocerate [lysosome] => lignocerate [cytosol]

2300. MAR09779
   linoleate [lysosome] => linoleate [cytosol]

2301. MAR09780
   linolenate [lysosome] => linolenate [cytosol] Closed in the default model.

2302. MAR09781
   margaric acid [lysosome] => margaric acid [cytosol]

2303. MAR09782
   mead acid [lysosome] => mead acid [cytosol]

2304. MAR09783
   myristic acid [lysosome] => myristic acid [cytosol]

2305. MAR09784
   nervonic acid [lysosome] => nervonic acid [cytosol]

2306. MAR00339
   ATP [cytosol] + H2O [cytosol] + nervonic acid [cytosol] => ADP [cytosol] + H+ [cytosol] + nervonic acid [extracellular] + Pi [cytosol]
   Genes: ABCA1 Closed in the default model.

2307. MAR00336
   nervonic acid [extracellular] => nervonic acid [cytosol]
   Genes: SLC27A6 or FABP3 or SLC27A1 or CD36 or SLC27A3 or FABP2 or FABP1 or FABP7 or FABP5 or SLC27A4 or FABP6 or FABP4 or FABP12 or FABP9

2308. MAR08947, EC 6.2.1.-
   Na+ [extracellular] + nervonic acid [extracellular] => Na+ [cytosol] + nervonic acid [cytosol]
   Genes: SLC27A6 or SLC27A1 or SLC27A3 or SLC27A4 Closed in the default model.

2309. Transport of 15-Tetracosenoate, Diffusion
   ATP [cytosol] + H2O [cytosol] + nervonic acid [extracellular] => ADP [cytosol] + H+ [cytosol] + nervonic acid [cytosol] + Pi [cytosol]
   Genes: SLC27A5 or SLC27A6 or SLC27A1 or SLC27A2 or SLC27A3 or SLC27A4
   Evidence: PMID 16868315, 17901542, 16357361, 17495600 Closed in the default model.

2310. MAR09785
   nonadecylic acid [lysosome] => nonadecylic acid [cytosol]

2311. MAR00281
   ATP [cytosol] + H2O [cytosol] + nonadecylic acid [cytosol] => ADP [cytosol] + H+ [cytosol] + nonadecylic acid [extracellular] + Pi [cytosol]
   Genes: ABCA1 Closed in the default model.

2312. MAR00278
   nonadecylic acid [extracellular] => nonadecylic acid [cytosol]
   Genes: SLC27A6 or FABP3 or SLC27A1 or CD36 or SLC27A3 or FABP2 or FABP1 or FABP7 or FABP5 or SLC27A4 or FABP6 or FABP4 or FABP12 or FABP9

2313. MAR09786
   oleate [lysosome] => oleate [cytosol]

2314. MAR00265
   ATP [cytosol] + H2O [cytosol] + oleate [cytosol] => ADP [cytosol] + H+ [cytosol] + oleate [extracellular] + Pi [cytosol]
   Genes: ABCA1
   Evidence: PMID 16858612

2315. MAR00262
   oleate [extracellular] => oleate [cytosol]
   Genes: SLC27A6 or FABP3 or SLC27A1 or CD36 or SLC27A3 or FABP2 or FABP1 or FABP7 or FABP5 or SLC27A4 or FABP6 or FABP4 or FABP12 or FABP9
   Evidence: PMID 12883891, 12856180, 11023036, 1554704, 18021224, 4553030, 793184, 8725559, 8781017, 12739169 Closed in the default model.

2316. Transport of Octadecenoyl Coeznyme A into the Enterocytes
   2 oleate [cytosol] => 2 oleate [endoplasmic reticulum]
   Genes: FABP1
   Evidence: PMID 9555061, 18511927, 9054409, 9082452, 19019918 Closed in the default model.

2317. MAR08940, EC 6.2.1.-
   Na+ [extracellular] + oleate [extracellular] => Na+ [cytosol] + oleate [cytosol]
   Genes: SLC27A6 or SLC27A1 or SLC27A3 or SLC27A4 Closed in the default model.

2318. Uptake of Octadecenoate
   ATP [cytosol] + CoA [cytosol] + oleate [extracellular] => AMP [cytosol] + oleoyl-CoA [cytosol] + PPi [cytosol]
   Genes: SLC27A4
   Evidence: PMID 10518211, 20086080, 12856180, 26635907 Closed in the default model.

2319. Fatty Acid Intracellular Transport
   oleoyl-CoA [cytosol] <=> oleoyl-CoA [peroxisome]

2320. Postulated Transport Reaction, EC 2.3.1.86
   oleoyl-CoA [cytosol] <=> oleoyl-CoA [mitochondria]

2321. MAR09787
   omega-3-arachidonic acid [lysosome] => omega-3-arachidonic acid [cytosol]

2322. MAR00359
   ATP [cytosol] + H2O [cytosol] + omega-3-arachidonic acid [cytosol] => ADP [cytosol] + H+ [cytosol] + omega-3-arachidonic acid [extracellular] + Pi [cytosol]
   Genes: ABCA1 Closed in the default model.

2323. MAR00356
   omega-3-arachidonic acid [extracellular] => omega-3-arachidonic acid [cytosol]
   Genes: SLC27A6 or FABP3 or SLC27A1 or CD36 or SLC27A3 or FABP2 or FABP1 or FABP7 or FABP5 or SLC27A4 or FABP6 or FABP4 or FABP12 or FABP9

2324. MAR09788
   palmitate [lysosome] => palmitate [cytosol]

2325. MAR09789
   palmitolate [lysosome] => palmitolate [cytosol]

2326. MAR09790
   pentadecylic acid [lysosome] => pentadecylic acid [cytosol]

2327. MAR00215
   ATP [cytosol] + H2O [cytosol] + pentadecylic acid [cytosol] => ADP [cytosol] + H+ [cytosol] + pentadecylic acid [extracellular] + Pi [cytosol]
   Genes: ABCA1 Closed in the default model.

2328. MAR00212
   pentadecylic acid [extracellular] => pentadecylic acid [cytosol]
   Genes: SLC27A6 or FABP3 or SLC27A1 or CD36 or SLC27A3 or FABP2 or FABP1 or FABP7 or FABP5 or SLC27A4 or FABP6 or FABP4 or FABP12 or FABP9

2329. MAR09791
   physeteric acid [lysosome] => physeteric acid [cytosol]

2330. MAR00211
   ATP [cytosol] + H2O [cytosol] + physeteric acid [cytosol] => ADP [cytosol] + H+ [cytosol] + physeteric acid [extracellular] + Pi [cytosol]
   Genes: ABCA1 Closed in the default model.

2331. MAR00208
   physeteric acid [extracellular] => physeteric acid [cytosol]
   Genes: SLC27A6 or FABP3 or SLC27A1 or CD36 or SLC27A3 or FABP2 or FABP1 or FABP7 or FABP5 or SLC27A4 or FABP6 or FABP4 or FABP12 or FABP9

2332. MAR09792
   stearate [lysosome] => stearate [cytosol]

2333. MAR00253
   ATP [cytosol] + H2O [cytosol] + stearate [cytosol] => ADP [cytosol] + H+ [cytosol] + Pi [cytosol] + stearate [extracellular]
   Genes: ABCA1
   Evidence: PMID 16858612

2334. MAR00248
   stearate [extracellular] => stearate [cytosol]
   Genes: SLC27A6 or FABP3 or SLC27A1 or CD36 or SLC27A3 or FABP2 or FABP1 or FABP7 or FABP5 or SLC27A4 or FABP6 or FABP4 or FABP12 or FABP9
   Evidence: PMID 12883891, 12856180, 11023036, 1554704, 18021224, 4553030, 793184, 8725559, 8781017, 12739169 Closed in the default model.

2335. MAR08941, EC 6.2.1.-
   Na+ [extracellular] + stearate [extracellular] => Na+ [cytosol] + stearate [cytosol]
   Genes: SLC27A6 or SLC27A1 or SLC27A3 or SLC27A4 Closed in the default model.

2336. Uptake of Octadecanoate (N-C18:0)
   ATP [cytosol] + CoA [cytosol] + stearate [extracellular] => AMP [cytosol] + PPi [cytosol] + stearoyl-CoA [cytosol]
   Evidence: PMID 10518211, 20086080, 12856180, 26635907 Closed in the default model.

2337. Fatty Acid Intracellular Transport, EC 2.4.99.7
   stearoyl-CoA [cytosol] => stearoyl-CoA [peroxisome] Closed in the default model.

2338. Transport of Stearoyl Coenzyme A from Cytosol to Peroxisomes
   ATP [cytosol] + H2O [cytosol] + stearoyl-CoA [cytosol] => ADP [cytosol] + H+ [cytosol] + Pi [cytosol] + stearoyl-CoA [peroxisome]
   Genes: ABCD1 Closed in the default model.

2339. MAR09793
   stearidonic acid [lysosome] => stearidonic acid [cytosol]
   Genes: SLC27A5

2340. MAR00355
   ATP [cytosol] + H2O [cytosol] + stearidonic acid [cytosol] => ADP [cytosol] + H+ [cytosol] + Pi [cytosol] + stearidonic acid [extracellular]
   Genes: ABCA1 Closed in the default model.